Glycine, serine and threonine metabolism in Gardnerella vaginalis ATCC 14019
Subsystem of 525284.18 (emmamglass/PATHGENN), a genome-scale metabolic model of Gardnerella vaginalis ATCC 14019. It holds 9 reactions and 11 genes.
The model file names no subsystems; reactions are grouped by the subsystem or pathway that their identifiers have in BiGG, VMH, KEGG or MetaCyc, so a group may be only a fragment of its pathway.
Gene identifiers with a prefix, such as gvg:HMPREF0421_20795, appear to be sequence matches in KEGG and can belong to other species.

- phosphoserine + H2O => L-Serine + Phosphate in the cytosol. L-O-Phosphoserine phosphohydrolase (EC 3.1.3.3), encoded by gvg:HMPREF0421_20795.
- L-Serine => NH3 + Pyruvate in the cytosol. L-Serine Ammonia-Lyase (EC 4.2.1.13, 4.3.1.17, 4.3.1.19), encoded by gvg:HMPREF0421_20456.
- Creatine + H2O => Urea + Sarcosine in the cytosol. Creatine amidinohydrolase (EC 3.5.3.3), encoded by bph:Bphy_6284.
- L-Homoserine + ATP => O-Phospho-L-homoserine + ADP + H+ in the cytosol. ATP:L-homoserine O-phosphotransferase (EC 2.7.1.39), encoded by gvg:HMPREF0421_20316 or gvg:HMPREF0421_20507.
- H2O + O-Phospho-L-homoserine => L-Threonine + Phosphate in the cytosol. O-Phospho-L-homoserine phospho-lyase (adding water) (EC 4.2.3.1, 4.2.99.2), encoded by gvg:HMPREF0421_20865.
- ATP + L-Aspartate <=> ADP + 4-Phospho-L-aspartate in the cytosol. Aspartate Kinase (EC 2.7.2.4), encoded by blo:BL0493 or gvg:HMPREF0421_20042.
- NADPH + 4-Phospho-L-aspartate + H+ <=> NADP + L-Aspartate4-semialdehyde + Phosphate in the cytosol. Aspartate-Semialdehyde Dehydrogenase (EC 1.2.1.11), encoded by gvg:HMPREF0421_20040 or kci:CKCE_0405.
- NAD + L-Homoserine <=> NADH + H+ + L-Aspartate4-semialdehyde in the cytosol. Homoserine Dehydrogenase (EC 1.1.1.3), encoded by gvg:HMPREF0421_20315.
- NADP + L-Homoserine <=> NADPH + H+ + L-Aspartate4-semialdehyde in the cytosol. Homoserine Dehydrogenase (EC 1.1.1.3), encoded by gvg:HMPREF0421_20315.

Genes: gvg:HMPREF0421_20040, kci:CKCE_0405, gvg:HMPREF0421_20795, gvg:HMPREF0421_20456, bph:Bphy_6284, gvg:HMPREF0421_20316, gvg:HMPREF0421_20507, blo:BL0493, gvg:HMPREF0421_20042, gvg:HMPREF0421_20865, gvg:HMPREF0421_20315